Arnold2014_M_Cntl (HAHerrmann/FluxSamplingCol0Fum2): starch degradation
Organism: Arabidopsis thaliana
8 reactions and 10 genes.

reaction | equation | compartment | EC | gene rule | PMID
amylase | Starch, X+5 glucose units + H2O, water → Maltose + Starch, X+3 glucose units | chloroplast | 3.2.1.1, 3.2.1.2 | AMY3 and (BMY3 or BAM1 or BAM2 or CT-BMY or BAM5 or BAM6) | -
disproportionating enzyme | Maltose + Starch, X+1 glucose units → Glucose + Starch, X+2 glucose units | chloroplast | 2.4.1.25 | DPE1 or DPE2 | -
disproportionating enzyme | Maltose + Starch, X+2 glucose units → Glucose + Starch, X+3 glucose units | chloroplast | 2.4.1.25 | DPE1 or DPE2 | -
amylase | Starch, X+3 glucose units + H2O, water → Maltose + Starch, X+1 glucose units | chloroplast | 3.2.1.1, 3.2.1.2 | AMY3 and (BMY3 or BAM1 or BAM2 or CT-BMY or BAM5 or BAM6) | -
disproportionating enzyme | 2 Starch, X+3 glucose units → Starch, X+5 glucose units + Glucose | chloroplast | 2.4.1.25 | DPE1 or DPE2 | -
(starch) phosphorylase | Orthophosphate + Starch, X+2 glucose units → Glucose 1-phosphate + Starch, X+1 glucose units | chloroplast | 3.2.1.1, 2.4.1.1 | AMY3 and PHS2 | -
disproportionating enzyme | Maltose + Starch, X+1 glucose units → Starch, X+2 glucose units + Glucose | cytosol | 2.4.1.25 | DPE1 or DPE2 | -
(starch) phosphorylase | Starch, X+2 glucose units + Orthophosphate → Starch, X+1 glucose units + Glucose 1-phosphate | cytosol | 2.4.1.1 | PHS2 | -

Genes: AMY3, BMY3, BAM1, BAM2, CT-BMY, BAM5, BAM6, DPE1, DPE2, PHS2